AGORA2 Streptococcus agalactiae FSL S3 222: Geraniol degradation
Organism: Streptococcus agalactiae FSL S3 222
3 reactions and 5 genes.

reaction | equation | compartment | EC | gene rule | PMID
geranial:NAD+ oxidoreductase | Water + Nicotinamide adenine dinucleotide + trans-Citral <=> Geranic acid + 2 proton + Nicotinamide adenine dinucleotide - reduced | cytosol | - | WP_000542446.1 or SAG0020_RS0110130 | -
3-hydroxy-5-methylhex-4-enoyl-CoA:NAD+ oxidoreductase | 3-Hydroxy-5-methylhex-4-enoyl-CoA + Nicotinamide adenine dinucleotide <=> 5-Methyl-3-oxo-4-hexenoyl-CoA + proton + Nicotinamide adenine dinucleotide - reduced | cytosol | - | SAG0020_RS0107445 | -
3-hydroxy-3-(4-methylpent-3-en-1-yl)glutaryl-CoA acetate-lyase | 3-Hydroxy-3-(4-methylpent-3-en-1-yl)glutaryl-CoA <=> 7-Methyl-3-oxo-6-octenoyl-CoA + Acetate | cytosol | - | WP_000654092.1 or SAG0020_RS0108780 | -